# De Novo Triacylglycerol Biosynthesis TG(16:1(9Z)/20:1(11Z)/18:3(9Z,12Z,15Z)) (SMP0154534)

Organism: Bos taurus
Category: Metabolite Pathway / Metabolic
Propagated by homology from SMP0021378

## Summary
A triglyceride (TG, triacylglycerol, TAG, or triacylglyceride) is an ester derived from glycerol and three fatty acids. Triglycerides are the main constituents of body fat in humans and other animals, as well as vegetable fat. They are also present in the blood to enable the bidirectional transference of adipose fat and blood glucose from the liver, and are a major component of human skin oils. (Wikipedia) De novo biosynthesis of triglycerides is also known as the phosphatidic acid pathway, and it is mainly associated with the liver and adipose tissue. All membrane-localized enzymes are coloured dark green in the image. First, dihydroxyacetone phosphate (or glycerone phosphate) from glycolysis is used by the cytosolic enzyme glycerol-3-phosphate dehydrogenase [NAD(+)] to synthesize sn-glycerol 3-phosphate. Second, the mitochondrial outer membrane enzyme glycerol-3-phosphate acyltransferase esterifies an acyl-group to the sn-1 position of sn-glycerol 3-phosphate to form 1-acyl-sn-glycerol 3-phosphate (lysophosphatidic acid or LPA). The next three steps are localized to the endoplasmic reticulum membrane. The enzyme 1-acyl-sn-glycerol-3-phosphate acyltransferase converts LPA into phosphatidic acid (1,2-diacyl-sn-glycerol 3-phosphate) by esterifying an acyl-group to the sn-2 position of the glycerol backbone. Next, magnesium-dependent phosphatidate phosphatase catalyzes the conversion of phosphatidic acid into diacylglycerol. Last, the enzyme diacylglycerol O-acyltransferase synthesizes triacylglycerol from diacylglycerol and a fatty acyl-CoA.

## Reactions among these elements
1. Dihydroxyacetone phosphate + NADH => Glycerol 3-phosphate + NAD; catalyst: Glycerol-3-phosphate dehydrogenase [NAD(+)], cytoplasmic (GPD1)
2. Palmitoleyl-CoA + Glycerol 3-phosphate => Coenzyme A + LysoPA(16:1(9Z)/0:0); catalyst: Glycerol-3-phosphate acyltransferase (GNPAT), glycerol-3-phosphate acyltransferase
3. LysoPA(16:1(9Z)/0:0) + Gondoyl-CoA => Coenzyme A + PA(16:1(9Z)/20:1(11Z)); catalyst: 1-Acyl-sn-glycerol-3-phosphate acyltransferase (AGPAT1)
4. PA(16:1(9Z)/20:1(11Z)) + Water => DG(16:1(9Z)/20:1(11Z)/0:0) + Phosphate; catalyst: Phosphatidate phosphatase
5. DG(16:1(9Z)/20:1(11Z)/0:0) + α-Linolenoyl-CoA => TG(16:1(9Z)/20:1(11Z)/18:3(9Z,12Z,15Z)) + Coenzyme A; catalyst: Diacylglycerol O-acyltransferase

## Proteins
Glycerol-3-phosphate dehydrogenase [NAD(+)], cytoplasmic (GPD1, Q5EA88)

## Metabolites
Coenzyme A; DG(16:1(9Z)/20:1(11Z)/0:0); Dihydroxyacetone phosphate; Glycerol 3-phosphate; Gondoyl-CoA; Hydrogen Ion; LysoPA(16:1(9Z)/0:0); NAD; NADH; PA(16:1(9Z)/20:1(11Z)); Palmitoleyl-CoA; Phosphate; TG(16:1(9Z)/20:1(11Z)/18:3(9Z,12Z,15Z)); Water; α-Linolenoyl-CoA

## References
PMID 16305752, PMID 16276094, PMID 11860120, PMID 19393038, PMID 11827942, PMID 12077321